Lipids in an organism or community that the file does not name
Subsystem of SRR9220540.asm1 (Gibbons-Lab/2021_microbiome_course_data), a genome-scale metabolic model of an organism or community that the file does not name. It holds 10 reactions and 13 genes.
The model file names no subsystems; reactions are grouped by the subsystem or pathway that their identifiers have in BiGG, VMH, KEGG or MetaCyc, so a group may be only a fragment of its pathway.

1. Acetyl CoA C acyltransferase  decanoyl CoA, EC 2.3.1.16
   Acetyl-CoA + Decanoyl CoA <-> 3-Oxododecanoyl-CoA + CoA  (cytosol)
   Genes: k141_491_89

2. Acetyl CoA C acyltransferase  dodecanoyl CoA
   Acetyl-CoA + Dodecanoyl CoA n C120CoA <-> 3-Oxotetradecanoyl-CoA + CoA  (cytosol)
   Genes: k141_491_89

3. Acyl CoA dehydrogenase  2 methylbutnoyl CoA, EC 1.3.99.2
   2 2-Methylbutanoyl-CoA + O2 -> 2 Trans-2-Methylbut-2-enoyl-CoA + 2 H2O  (cytosol)
   Genes: k141_1016_6

4. Acyl CoA dehydrogenase  decanoyl CoA, EC 1.3.99.3
   Decanoyl CoA + NAD+ <-> Trans-Dec-2-enoyl-CoA + H+ + NADH  (cytosol)
   Genes: k141_1016_6 or k141_2274_72

5. Acyl CoA dehydrogenase  dodecanoyl CoA
   Dodecanoyl CoA n C120CoA + NAD+ <-> H+ + NADH + Trans Dodec 2 enoyl CoA  (cytosol)
   Genes: k141_1016_6 or k141_2274_72

6. 3 hydroxyacyl CoA dehydratase  3 hydroxydodecanoyl CoA, EC 4.2.1.17, 4.2.1.74
   (S)-3-Hydroxydodecanoyl-CoA <-> H2O + Trans Dodec 2 enoyl CoA  (cytosol)
   Genes: k141_657_5 or k141_71_7

7. Acyl-CoA dehydrogenase (hexadecanoyl-CoA)
   NAD+ + Palmitoyl-CoA (n-C16:0CoA) <-> H+ + Trans-Hexadec-2-enoyl-CoA + NADH  (cytosol)
   Genes: k141_1016_6 or k141_2223_81 or k141_2274_72

8. 3 hydroxyacyl CoA dehydratase  3 hydroxybutanoyl CoA, EC 4.2.1.150, 4.2.1.17, 4.2.1.55
   S 3 Hydroxybutyryl CoA <-> Crotonoyl-CoA + H2O  (cytosol)
   Genes: k141_657_5 or k141_71_7

9. 3 hydroxyacyl CoA dehydrogenase
   3-Hydroxy-2-methylpropanoate + NAD+ -> H+ + S Methylmalonate semialdehyde + NADH  (cytosol)

10. B-ketoacyl synthetase (n-C14:0), EC 2.3.1.41
   Acetyl-CoA + 17 H+ + 6 Malonyl CoA + 12 NADPH -> 6 CO2 + 7 CoA + 5 H2O + 12 NADP+ + Tetradecanoate (n-C14:0)  (cytosol)
   Genes: (k141_1566_51 and k141_1566_53 and k141_1566_54 and k141_1566_55 and k141_2117_36) or (k141_116_45 and k141_1566_51 and k141_1566_53 and k141_1566_54 and k141_1566_55 and k141_1593_79)